One subsystem of Gut microbiome atlas model msp_0499, a genome-scale metabolic model of [Clostridium] sp. CAG:590 (metagenomic species pangenome msp_0499): 6 reactions.
The model file names no subsystems; reactions are grouped by the subsystem or pathway that their identifiers have in BiGG, VMH, KEGG or MetaCyc, so a group may be only a fragment of its pathway.

1. L-Leucine:2-oxoglutarate aminotransferase, EC 2.6.1.42, 2.6.1.6, 2.6.1.67
   2-Oxoglutarate + L-Leucine <=> L-Glutamate + 4MOP  (cytosol)

2. L-Valine:2-oxoglutarate aminotransferase, EC 2.6.1.42, 2.6.1.6
   2-Oxoglutarate + L-Valine <=> L-Glutamate + 3-Methyl-2-oxobutanoate  (cytosol)

3. L-Isoleucine:2-oxoglutarate aminotransferase, EC 2.6.1.42
   2-Oxoglutarate + L-Isoleucine <=> L-Glutamate + 3MOP  (cytosol)

4. L-3-Amino-isobutanoate:2-oxoglutarate aminotransferase, EC 2.6.1.22
   2-Oxoglutarate + L-3-Amino-isobutyrate <=> L-Glutamate + 3-Oxo-2-methylpropanoate  (cytosol)

5. Propanoyl-CoA:carbon-dioxide ligase (ADP-forming), EC 6.4.1.3
   ATP + Propionyl-CoA + H2CO3 => ADP + Phosphate + H+ + D-methylmalonyl-CoA  (cytosol)

6. 3-Methylcrotonoyl-CoA:carbon-dioxide ligase (ADP-forming), EC 6.4.1.4
   ATP + H2CO3 + Dimethylacryloyl-CoA <=> ADP + Phosphate + H+ + 3-Methylglutaconyl-CoA  (cytosol)

Subsystem: Valine, leucine and isoleucine degradation